AGORA2 Escherichia coli P0304777 1: Fatty acid synthesis
Organism: Escherichia coli P0304777 1
127 reactions and 12 genes.

1. 2-methylpropionyl-ACPmalonyl-[acyl-carrier-protein] C-acyltransferase (decarboxylating), EC 2.3.1.41
   2-methylpropionyl-ACP,isobutyryl-ACP + H+ + Malonyl-[acyl-carrier protein] => 4-methyl-3-oxo-pentanoyl-ACP + acyl carrier protein + CO2  (cytosol)
   Genes: ECP03047771_RS04865 and ECP03047771_RS04845

2. 4-methyl-3-oxo-pentanoyl-ACPNADP+ oxidoreductase, EC 1.1.1.100
   4-methyl-3-oxo-pentanoyl-ACP + H+ + NADPH <=> 4-methyl-3-hydroxy-pentanoyl-ACP + NADP+  (cytosol)
   Genes: ECP03047771_RS04855 or ECP03047771_RS23550

3. 3-methylbutanoyl-ACPmalonyl-[acyl-carrier-protein] C-acyltransferase (decarboxylating), EC 2.3.1.41
   3-methylbutanoyl-ACP,isovaleryl-ACP + H+ + Malonyl-[acyl-carrier protein] => 5-methyl-3-oxo-hexanoyl-ACP + acyl carrier protein + CO2  (cytosol)
   Genes: ECP03047771_RS04865 and ECP03047771_RS04845

4. 5-methyl-3-oxo-hexanoyl-ACPNADP+ oxidoreductase, EC 1.1.1.100
   5-methyl-3-oxo-hexanoyl-ACP + H+ + NADPH <=> 5-methyl-3-hydroxy-hexanoyl-ACP + NADP+  (cytosol)
   Genes: ECP03047771_RS23550 or ECP03047771_RS04855

5. 5-methyl-3-hydroxy-hexanoyl-ACP hydro-lyase, EC 4.2.1.59
   5-methyl-3-hydroxy-hexanoyl-ACP => 5-methyl-trans-hex-2-enoyl-ACP + H2O  (cytosol)

6. 5-methyl-trans-hex-2-enoyl-ACPNAD+ oxidoreductase (A-specific), EC 1.3.1.9
   5-methyl-trans-hex-2-enoyl-ACP + H+ + NADH => 5-methyl-hexanoyl-ACP + NAD+  (cytosol)
   Genes: ECP03047771_RS06520

7. 5-methyl-hexanoyl-ACPmalonyl-[acyl-carrier-protein] C-acyltransferase (decarboxylating), EC 2.3.1.41
   5-methyl-hexanoyl-ACP + H+ + Malonyl-[acyl-carrier protein] => 7-methyl-3-oxo-octanoyl-ACP + acyl carrier protein + CO2  (cytosol)
   Genes: ECP03047771_RS04845 and ECP03047771_RS04865

8. 7-methyl-3-oxo-octanoyl-ACPNADP+ oxidoreductase, EC 1.1.1.100
   7-methyl-3-oxo-octanoyl-ACP + H+ + NADPH <=> 7-methyl-3-hydroxy-octanoyl-ACP + NADP+  (cytosol)
   Genes: ECP03047771_RS04855 or ECP03047771_RS23550

9. 7-methyl-3-hydroxy-octanoyl-ACP hydro-lyase, EC 4.2.1.59
   7-methyl-3-hydroxy-octanoyl-ACP => 7-methyl-trans-oct-2-enoyl-ACP + H2O  (cytosol)

10. 7-methyl-trans-oct-2-enoyl-ACPNAD+ oxidoreductase (A-specific), EC 1.3.1.9
   7-methyl-trans-oct-2-enoyl-ACP + H+ + NADH => 7-methyl-octanoyl-ACP + NAD+  (cytosol)
   Genes: ECP03047771_RS06520

11. 7-methyl-octanoyl-ACPmalonyl-[acyl-carrier-protein] C-acyltransferase (decarboxylating), EC 2.3.1.41
   7-methyl-octanoyl-ACP + H+ + Malonyl-[acyl-carrier protein] => 9-methyl-3-oxo-decanoyl-ACP + acyl carrier protein + CO2  (cytosol)
   Genes: ECP03047771_RS04865 and ECP03047771_RS04845

12. 9-methyl-3-oxo-decanoyl-ACPNADP+ oxidoreductase, EC 1.1.1.100
   9-methyl-3-oxo-decanoyl-ACP + H+ + NADPH <=> 9-methyl-3-hydroxy-decanoyl-ACP + NADP+  (cytosol)
   Genes: ECP03047771_RS23550 or ECP03047771_RS04855

13. 9-methyl-3-hydroxy-decanoyl-ACP hydro-lyase, EC 4.2.1.59
   9-methyl-3-hydroxy-decanoyl-ACP => 9-methyl-trans-dec-2-enoyl-ACP + H2O  (cytosol)

14. 9-methyl-trans-dec-2-enoyl-ACPNAD+ oxidoreductase (A-specific), EC 1.3.1.9
   9-methyl-trans-dec-2-enoyl-ACP + H+ + NADH => 9-methyl-decanoyl-ACP + NAD+  (cytosol)
   Genes: ECP03047771_RS06520

15. 9-methyl-decanoyl-ACPmalonyl-[acyl-carrier-protein] C-acyltransferase (decarboxylating), EC 2.3.1.41
   9-methyl-decanoyl-ACP + H+ + Malonyl-[acyl-carrier protein] => 11-methyl-3-oxo-dodecanoyl-ACP + acyl carrier protein + CO2  (cytosol)
   Genes: ECP03047771_RS04865 and ECP03047771_RS04845

16. 11-methyl-3-oxo-dodecanoyl-ACPNADP+ oxidoreductase, EC 1.1.1.100
   11-methyl-3-oxo-dodecanoyl-ACP + H+ + NADPH <=> 11-methyl-3-hydroxy-dodecanoyl-ACP + NADP+  (cytosol)
   Genes: ECP03047771_RS23550 or ECP03047771_RS04855

17. 11-methyl-3-hydroxy-dodecanoyl-ACP hydro-lyase, EC 4.2.1.59
   11-methyl-3-hydroxy-dodecanoyl-ACP => 11-methyl-trans-dodec-2-enoyl-ACP + H2O  (cytosol)

18. 11-methyl-trans-dodec-2-enoyl-ACPNAD+ oxidoreductase (A-specific), EC 1.3.1.9
   11-methyl-trans-dodec-2-enoyl-ACP + H+ + NADH => 11-methyl-dodecanoyl-ACP + NAD+  (cytosol)
   Genes: ECP03047771_RS06520

19. 11-methyl-dodecanoyl-ACPmalonyl-[acyl-carrier-protein] C-acyltransferase (decarboxylating), EC 2.3.1.41
   11-methyl-dodecanoyl-ACP + H+ + Malonyl-[acyl-carrier protein] => 13-methyl-3-oxo-tetra-decanoyl-ACP + acyl carrier protein + CO2  (cytosol)
   Genes: ECP03047771_RS04865 and ECP03047771_RS04845

20. 13-methyl-3-oxo-tetra-decanoyl-ACPNADP+ oxidoreductase, EC 1.1.1.100
   13-methyl-3-oxo-tetra-decanoyl-ACP + H+ + NADPH <=> 13-methyl-3-hydroxy-tetra-decanoyl-ACP + NADP+  (cytosol)
   Genes: ECP03047771_RS23550 or ECP03047771_RS04855

21. 13-methyl-3-hydroxy-tetra-decanoyl-ACP hydro-lyase, EC 4.2.1.59
   13-methyl-3-hydroxy-tetra-decanoyl-ACP => 13-methyl-trans-tetra-dec-2-enoyl-ACP + H2O  (cytosol)

22. 13-methyl-trans-tetra-dec-2-enoyl-ACPNAD+ oxidoreductase (A-specific), EC 1.3.1.9
   13-methyl-trans-tetra-dec-2-enoyl-ACP + H+ + NADH => 13-methyl-tetra-decanoyl-ACP + NAD+  (cytosol)
   Genes: ECP03047771_RS06520

23. 13-methyl-tetra-decanoyl-ACPmalonyl-[acyl-carrier-protein] C-acyltransferase (decarboxylating), EC 2.3.1.41
   13-methyl-tetra-decanoyl-ACP + H+ + Malonyl-[acyl-carrier protein] => 15-methyl-3-oxo-hexa-decanoyl-ACP + acyl carrier protein + CO2  (cytosol)
   Genes: ECP03047771_RS04845 and ECP03047771_RS04865

24. 15-methyl-3-oxo-hexa-decanoyl-ACPNADP+ oxidoreductase, EC 1.1.1.100
   15-methyl-3-oxo-hexa-decanoyl-ACP + H+ + NADPH <=> 15-methyl-3-hydroxy-hexa-decanoyl-ACP + NADP+  (cytosol)
   Genes: ECP03047771_RS04855 or ECP03047771_RS23550

25. 15-methyl-3-hydroxy-hexa-decanoyl-ACP hydro-lyase, EC 4.2.1.59
   15-methyl-3-hydroxy-hexa-decanoyl-ACP => 15-methyl-trans-hexa-dec-2-enoyl-ACP + H2O  (cytosol)

26. 15-methyl-trans-hexa-dec-2-enoyl-ACPNAD+ oxidoreductase (A-specific), EC 1.3.1.9
   15-methyl-trans-hexa-dec-2-enoyl-ACP + H+ + NADH => 15-methyl-hexa-decanoyl-ACP + NAD+  (cytosol)
   Genes: ECP03047771_RS06520

27. 4-methyl-3-oxo-hexanoyl-ACPmalonyl-[acyl-carrier-protein] C-acyltransferase (decarboxylating), EC 2.3.1.41
   2-methylbutanoyl-ACP,2-methylbutyryl-ACP + H+ + Malonyl-[acyl-carrier protein] => 4-methyl-3-oxo-hexanoyl-ACP + acyl carrier protein + CO2  (cytosol)
   Genes: ECP03047771_RS04845 and ECP03047771_RS04865

28. 4-methyl-3-oxo-hexanoyl-ACPNADP+ oxidoreductase, EC 1.1.1.100
   4-methyl-3-oxo-hexanoyl-ACP + H+ + NADPH <=> 4-methyl-3-hydroxy-hexanoyl-ACP + NADP+  (cytosol)
   Genes: ECP03047771_RS04855 or ECP03047771_RS23550

29. 4-methyl-3-hydroxy-hexanoyl-ACP hydro-lyase, EC 4.2.1.59
   4-methyl-3-hydroxy-hexanoyl-ACP => 4-methyl-trans-hex-2-enoyl-ACP + H2O  (cytosol)

30. 4-methyl-trans-hex-2-enoyl-ACPNAD+ oxidoreductase (A-specific), EC 1.3.1.9
   4-methyl-trans-hex-2-enoyl-ACP + H+ + NADH => 4-methyl-hexanoyl-ACP + NAD+  (cytosol)
   Genes: ECP03047771_RS06520

31. 4-methyl-hexanoyl-ACPmalonyl-[acyl-carrier-protein] C-acyltransferase (decarboxylating), EC 2.3.1.41
   4-methyl-hexanoyl-ACP + H+ + Malonyl-[acyl-carrier protein] => 6-methyl-3-oxo-octanoyl-ACP + acyl carrier protein + CO2  (cytosol)
   Genes: ECP03047771_RS04865 and ECP03047771_RS04845

32. 6-methyl-3-oxo-octanoyl-ACPNADP+ oxidoreductase, EC 1.1.1.100
   6-methyl-3-oxo-octanoyl-ACP + H+ + NADPH <=> 6-methyl-3-hydroxy-octanoyl-ACP + NADP+  (cytosol)
   Genes: ECP03047771_RS04855 or ECP03047771_RS23550

33. 6-methyl-3-hydroxy-octanoyl-ACP hydro-lyase, EC 4.2.1.59
   6-methyl-3-hydroxy-octanoyl-ACP => 6-methyl-trans-oct-2-enoyl-ACP + H2O  (cytosol)

34. 6-methyl-trans-oct-2-enoyl-ACPNAD+ oxidoreductase (A-specific), EC 1.3.1.9
   6-methyl-trans-oct-2-enoyl-ACP + H+ + NADH => 6-methyl-octanoyl-ACP + NAD+  (cytosol)
   Genes: ECP03047771_RS06520

35. 6-methyl-octanoyl-ACPmalonyl-[acyl-carrier-protein] C-acyltransferase (decarboxylating), EC 2.3.1.41
   6-methyl-octanoyl-ACP + H+ + Malonyl-[acyl-carrier protein] => 8-methyl-3-oxo-decanoyl-ACP + acyl carrier protein + CO2  (cytosol)
   Genes: ECP03047771_RS04845 and ECP03047771_RS04865

36. 8-methyl-3-oxo-decanoyl-ACPNADP+ oxidoreductase, EC 1.1.1.100
   8-methyl-3-oxo-decanoyl-ACP + H+ + NADPH <=> 8-methyl-3-hydroxy-decanoyl-ACP + NADP+  (cytosol)
   Genes: ECP03047771_RS23550 or ECP03047771_RS04855

37. 8-methyl-3-hydroxy-decanoyl-ACP hydro-lyase, EC 4.2.1.59
   8-methyl-3-hydroxy-decanoyl-ACP => 8-methyl-trans-dec-2-enoyl-ACP + H2O  (cytosol)

38. 8-methyl-trans-dec-2-enoyl-ACPNAD+ oxidoreductase (A-specific), EC 1.3.1.9
   8-methyl-trans-dec-2-enoyl-ACP + H+ + NADH => 8-methyl-decanoyl-ACP + NAD+  (cytosol)
   Genes: ECP03047771_RS06520

39. 8-methyl-decanoyl-ACPmalonyl-[acyl-carrier-protein] C-acyltransferase (decarboxylating), EC 2.3.1.41
   8-methyl-decanoyl-ACP + H+ + Malonyl-[acyl-carrier protein] => 10-methyl-3-oxo-dodecanoyl-ACP + acyl carrier protein + CO2  (cytosol)
   Genes: ECP03047771_RS04865 and ECP03047771_RS04845

40. 10-methyl-3-oxo-dodecanoyl-ACPNADP+ oxidoreductase, EC 1.1.1.100
   10-methyl-3-oxo-dodecanoyl-ACP + H+ + NADPH <=> 10-methyl-3-hydroxy-dodecanoyl-ACP + NADP+  (cytosol)
   Genes: ECP03047771_RS04855 or ECP03047771_RS23550

41. 10-methyl-3-hydroxy-dodecanoyl-ACP hydro-lyase, EC 4.2.1.59
   10-methyl-3-hydroxy-dodecanoyl-ACP => 10-methyl-trans-dodec-2-enoyl-ACP + H2O  (cytosol)

42. 10-methyl-trans-dodec-2-enoyl-ACPNAD+ oxidoreductase (A-specific), EC 1.3.1.9
   10-methyl-trans-dodec-2-enoyl-ACP + H+ + NADH => 10-methyl-dodecanoyl-ACP + NAD+  (cytosol)
   Genes: ECP03047771_RS06520

43. 10-methyl-dodecanoyl-ACPmalonyl-[acyl-carrier-protein] C-acyltransferase (decarboxylating), EC 2.3.1.41
   10-methyl-dodecanoyl-ACP + H+ + Malonyl-[acyl-carrier protein] => 12-methyl-3-oxo-tetra-decanoyl-ACP + acyl carrier protein + CO2  (cytosol)
   Genes: ECP03047771_RS04845 and ECP03047771_RS04865

44. 12-methyl-3-oxo-tetra-decanoyl-ACPNADP+ oxidoreductase, EC 1.1.1.100
   12-methyl-3-oxo-tetra-decanoyl-ACP + H+ + NADPH <=> 12-methyl-3-hydroxy-tetra-decanoyl-ACP + NADP+  (cytosol)
   Genes: ECP03047771_RS23550 or ECP03047771_RS04855

45. 12-methyl-3-hydroxy-tetra-decanoyl-ACP hydro-lyase, EC 4.2.1.59
   12-methyl-3-hydroxy-tetra-decanoyl-ACP => 12-methyl-trans-tetra-dec-2-enoyl-ACP + H2O  (cytosol)

46. 12-methyl-trans-tetra-dec-2-enoyl-ACPNAD+ oxidoreductase (A-specific), EC 1.3.1.9
   12-methyl-trans-tetra-dec-2-enoyl-ACP + H+ + NADH => 12-methyl-tetra-decanoyl-ACP + NAD+  (cytosol)
   Genes: ECP03047771_RS06520

47. 12-methyl-tetra-decanoyl-ACPmalonyl-[acyl-carrier-protein] C-acyltransferase (decarboxylating), EC 2.3.1.41
   12-methyl-tetra-decanoyl-ACP + H+ + Malonyl-[acyl-carrier protein] => 14-methyl-3-oxo-hexa-decanoyl-ACP + acyl carrier protein + CO2  (cytosol)
   Genes: ECP03047771_RS04845 and ECP03047771_RS04865

48. 14-methyl-3-oxo-hexa-decanoyl-ACPNADP+ oxidoreductase, EC 1.1.1.100
   14-methyl-3-oxo-hexa-decanoyl-ACP + H+ + NADPH <=> 14-methyl-3-hydroxy-hexa-decanoyl-ACP + NADP+  (cytosol)
   Genes: ECP03047771_RS23550 or ECP03047771_RS04855

49. 14-methyl-3-hydroxy-hexa-decanoyl-ACP hydro-lyase, EC 4.2.1.59
   14-methyl-3-hydroxy-hexa-decanoyl-ACP => 14-methyl-trans-hexa-dec-2-enoyl-ACP + H2O  (cytosol)

50. 14-methyl-trans-hexa-dec-2-enoyl-ACPNAD+ oxidoreductase (A-specific), EC 1.3.1.9
   14-methyl-trans-hexa-dec-2-enoyl-ACP + H+ + NADH => 14-methyl-hexa-decanoyl-ACP + NAD+  (cytosol)
   Genes: ECP03047771_RS06520

51. 10-methyl-trans-undec-2-enoyl-ACPNAD+ oxidoreductase (A-specific), EC 1.3.1.9
   10-methyl-trans-undec-2-enoyl-ACP + H+ + NADH => 10-methyl-undecanoyl-ACP + NAD+  (cytosol)
   Genes: ECP03047771_RS06520

52. 10-methyl-undecanoyl-ACPmalonyl-[acyl-carrier-protein] C-acyltransferase (decarboxylating), EC 2.3.1.41
   10-methyl-undecanoyl-ACP + H+ + Malonyl-[acyl-carrier protein] => 12-methyl-3-oxo-tridecanoyl-ACP + acyl carrier protein + CO2  (cytosol)
   Genes: ECP03047771_RS04865 and ECP03047771_RS04845

53. 12-methyl-3-oxo-tridecanoyl-ACPNADP+ oxidoreductase, EC 1.1.1.100
   12-methyl-3-oxo-tridecanoyl-ACP + H+ + NADPH <=> 12-methyl-3-hydroxy-tridecanoyl-ACP + NADP+  (cytosol)
   Genes: ECP03047771_RS23550 or ECP03047771_RS04855

54. 12-methyl-trans-tridec-2-enoyl-ACPNAD+ oxidoreductase (A-specific), EC 1.3.1.9
   12-methyl-trans-tridec-2-enoyl-ACP + H+ + NADH => 12-methyl-tridecanoyl-ACP + NAD+  (cytosol)
   Genes: ECP03047771_RS06520

55. 12-methyl-tridecanoyl-ACPmalonyl-[acyl-carrier-protein] C-acyltransferase (decarboxylating), EC 2.3.1.41
   12-methyl-tridecanoyl-ACP + H+ + Malonyl-[acyl-carrier protein] => 14-methyl-3-oxo-pentadecanoyl-ACP + acyl carrier protein + CO2  (cytosol)
   Genes: ECP03047771_RS04865 and ECP03047771_RS04845

56. 14-methyl-3-oxo-pentadecanoyl-ACPNADP+ oxidoreductase, EC 1.1.1.100
   14-methyl-3-oxo-pentadecanoyl-ACP + H+ + NADPH <=> 14-methyl-3-hydroxy-pentadecanoyl-ACP + NADP+  (cytosol)
   Genes: ECP03047771_RS04855 or ECP03047771_RS23550

57. 14-methyl-trans-pentadec-2-enoyl-ACPNAD+ oxidoreductase (A-specific), EC 1.3.1.9
   14-methyl-trans-pentadec-2-enoyl-ACP + H+ + NADH => 14-methyl-pentadecanoyl-ACP + NAD+  (cytosol)
   Genes: ECP03047771_RS06520

58. 4-methyl-trans-pent-2-enoyl-ACPNAD+ oxidoreductase (A-specific), EC 1.3.1.9
   4-methyl-trans-pent-2-enoyl-ACP + H+ + NADH => 4-methyl-pentanoyl-ACP + NAD+  (cytosol)
   Genes: ECP03047771_RS06520

59. 4-methyl-pentanoyl-ACPmalonyl-[acyl-carrier-protein] C-acyltransferase (decarboxylating), EC 2.3.1.41
   4-methyl-pentanoyl-ACP + H+ + Malonyl-[acyl-carrier protein] => 6-methyl-3-oxo-heptanoyl-ACP + acyl carrier protein + CO2  (cytosol)
   Genes: ECP03047771_RS04845 and ECP03047771_RS04865

60. 6-methyl-3-oxo-heptanoyl-ACPNADP+ oxidoreductase, EC 1.1.1.100
   6-methyl-3-oxo-heptanoyl-ACP + H+ + NADPH <=> 6-methyl-3-hydroxy-heptanoyl-ACP + NADP+  (cytosol)
   Genes: ECP03047771_RS23550 or ECP03047771_RS04855

61. 6-methyl-trans-hept-2-enoyl-ACPNAD+ oxidoreductase (A-specific), EC 1.3.1.9
   6-methyl-trans-hept-2-enoyl-ACP + H+ + NADH => 6-methyl-heptanoyl-ACP + NAD+  (cytosol)
   Genes: ECP03047771_RS06520

62. 6-methyl-heptanoyl-ACPmalonyl-[acyl-carrier-protein] C-acyltransferase (decarboxylating), EC 2.3.1.41
   6-methyl-heptanoyl-ACP + H+ + Malonyl-[acyl-carrier protein] => 8-methyl-3-oxo-nonanoyl-ACP + acyl carrier protein + CO2  (cytosol)
   Genes: ECP03047771_RS04865 and ECP03047771_RS04845

63. 8-methyl-3-oxo-nonanoyl-ACPNADP+ oxidoreductase, EC 1.1.1.100
   8-methyl-3-oxo-nonanoyl-ACP + H+ + NADPH <=> 8-methyl-3-hydroxy-nonanoyl-ACP + NADP+  (cytosol)
   Genes: ECP03047771_RS23550 or ECP03047771_RS04855

64. 8-methyl-trans-non-2-enoyl-ACPNAD+ oxidoreductase (A-specific), EC 1.3.1.9
   8-methyl-trans-non-2-enoyl-ACP + H+ + NADH => 8-methyl-nonanoyl-ACP + NAD+  (cytosol)
   Genes: ECP03047771_RS06520

65. 8-methyl-nonanoyl-ACPmalonyl-[acyl-carrier-protein] C-acyltransferase (decarboxylating), EC 2.3.1.41
   8-methyl-nonanoyl-ACP + H+ + Malonyl-[acyl-carrier protein] => 10-methyl-3-oxo-undecanoyl-ACP + acyl carrier protein + CO2  (cytosol)
   Genes: ECP03047771_RS04845 and ECP03047771_RS04865

66. 10-methyl-3-oxo-undecanoyl-ACPNADP+ oxidoreductase, EC 1.1.1.100
   10-methyl-3-oxo-undecanoyl-ACP + H+ + NADPH <=> 10-methyl-3-hydroxy-undecanoyl-ACP + NADP+  (cytosol)
   Genes: ECP03047771_RS23550 or ECP03047771_RS04855

67. 3-hydroxyacyl-CoA dehydratase (3-hydroxyisobutyryl-CoA), EC 4.2.1.17
   2-Methylprop-2-enoyl-CoA + H2O => (S)-3-Hydroxyisobutyryl-CoA  (cytosol)
   Genes: ECP03047771_RS13020 or ECP03047771_RS21505

68. 3-hydroxyacyl-CoA ((R)-3-hydroxybutanoyl-CoA), EC 4.2.1.55
   (R)-3-hydroxybutanoyl-CoA(4-) <=> crotonoyl-CoA(4-) + H2O  (cytosol)
   Genes: ECP03047771_RS23540

69. 3-hydroxyacyl-CoA dehydratase (3-hydroxybutanoyl-CoA), EC 4.2.1.17
   (S)-3-hydroxybutanoyl-CoA(4-) <=> crotonoyl-CoA(4-) + H2O  (cytosol)
   Genes: ECP03047771_RS13020 or ECP03047771_RS21505

70. 2-Methylprop-2-enoyl-CoA (2-Methylbut-2-enoyl-CoA), EC 4.2.1.17
   2-methylcrotonoyl-CoA(4-) + H2O <=> (2S,3S)-3-hydroxy-2-methylbutanoyl-CoA(4-)  (cytosol)
   Genes: ECP03047771_RS13020 or ECP03047771_RS21505

71. 3-hydroxyacyl-CoA dehydrogenase (2-Methylacetoacetyl-CoA), EC 1.1.1.35
   (2S,3S)-3-hydroxy-2-methylbutanoyl-CoA(4-) + NAD+ <=> 2-methylacetoacetyl-CoA(4-) + H+ + NADH  (cytosol)
   Genes: unknown gene and (ECP03047771_RS21505 or ECP03047771_RS13020)

72. Fatty-Acid- Coenzyme A Ligase (Tetradecanoate), EC 6.2.1.3
   ATP + CoA + tetradecanoate (n-C14:0) => AMP + Diphosphate + Tetradecanoyl-CoA (n-C14:0CoA)  (cytosol)
   Genes: ECP03047771_RS10055 or ECP03047771_RS16695 or ECP03047771_RS16690

73. C160 Fatty Acid Activation, EC 6.2.1.3
   ATP + CoA + Hexadecanoate (n-C16:0) => AMP + Palmitoyl-CoA (n-C16:0CoA) + Diphosphate  (cytosol)
   Genes: ECP03047771_RS16690 or ECP03047771_RS16695 or ECP03047771_RS10055

74. Fatty-Acid- Coenzyme A Ligase (Hexadecenoate)
   ATP + CoA + Hexadecenoate (n-C16:1) <=> AMP + Hexadecenoyl-CoA (n-C16:1CoA) + Diphosphate  (cytosol)
   Genes: ECP03047771_RS10055 or ECP03047771_RS16695 or ECP03047771_RS16690

75. C180 Fatty Acid Activation, EC 6.2.1.3
   ATP + CoA + octadecanoate (n-C18:0) => AMP + Diphosphate + Stearoyl-CoA (n-C18:0CoA)  (cytosol)
   Genes: ECP03047771_RS10055 or ECP03047771_RS16695 or ECP03047771_RS16690

76. C181 Fatty Acid Activation, EC 6.2.1.3
   ATP + CoA + octadecenoate (n-C18:1) => AMP + Octadecenoyl-CoA (n-C18:1CoA) + Diphosphate  (cytosol)
   Genes: ECP03047771_RS10055 or ECP03047771_RS16695 or ECP03047771_RS16690

77. fatty-acid--CoA ligase (ANTEISO15), EC 6.2.1.3
   ATP + CoA + Fatty acid (Anteiso-C15:0) <=> fa4coa,Anteiso-C15:0 CoA Anteisopentadecanoyl-CoA + AMP + Diphosphate  (cytosol)
   Genes: ECP03047771_RS16695 or ECP03047771_RS16690 or ECP03047771_RS10055

78. fatty-acid--CoA ligase (ANTEISO17), EC 6.2.1.3
   ATP + CoA + Fatty acid (Anteiso-C17:0) <=> fa12coa,Anteiso-C17:0 CoA Anteisoheptadecanoyl-CoA + AMP + Diphosphate  (cytosol)
   Genes: ECP03047771_RS10055 or ECP03047771_RS16690 or ECP03047771_RS16695

79. fatty-acid--CoA ligase (ISO14), EC 6.2.1.3
   ATP + CoA + Fatty acid (Iso-C14:0) <=> AMP + fa1coa,Iso-C14:0 CoA Isotetradecanoyl-CoA + Diphosphate  (cytosol)
   Genes: ECP03047771_RS10055 or ECP03047771_RS16690 or ECP03047771_RS16695

80. fatty-acid--CoA ligase (ISO15), EC 6.2.1.3
   ATP + CoA + Fatty acid (Iso-C15:0) <=> AMP + fa3coa,Iso-C15:0 CoA Isopentadecanoyl-CoA + Diphosphate  (cytosol)
   Genes: ECP03047771_RS10055 or ECP03047771_RS16690 or ECP03047771_RS16695

81. fatty-acid--CoA ligase (ISO16), EC 6.2.1.3
   ATP + CoA + Fatty acid (iso-C16:0) <=> AMP + fa6coa,Iso-C16:0 CoA Isohexadecanoyl-CoA + Diphosphate  (cytosol)
   Genes: ECP03047771_RS10055 or ECP03047771_RS16695 or ECP03047771_RS16690

82. fatty-acid--CoA ligase (ISO17), EC 6.2.1.3
   ATP + CoA + Fatty acid (Iso-C17:0) <=> AMP + fa11coa, Iso-C17:0 CoA Isoheptadecanoyl-CoA + Diphosphate  (cytosol)
   Genes: ECP03047771_RS10055 or ECP03047771_RS16695 or ECP03047771_RS16690

83. 3-hydroxyacyl-CoA dehydrogenase (acetoacetyl-CoA), EC 1.1.1.35
   Acetoacetyl-CoA + H+ + NADH <=> (S)-3-hydroxybutanoyl-CoA(4-) + NAD+  (cytosol)
   Genes: (ECP03047771_RS13020 or ECP03047771_RS21505) and unknown gene

84. 3-hydroxyacyl-CoA dehydrogenase (3-oxohexanoyl-CoA), EC 1.1.1.35
   3-Oxohexanoyl-CoA + H+ + NADH <=> (S)-3-Hydroxyhexanoyl-CoA + NAD+  (cytosol)
   Genes: (ECP03047771_RS21505 or ECP03047771_RS13020) and unknown gene

85. 3-hydroxyacyl-CoA dehydrogenase (3-oxooctanoyl-CoA), EC 1.1.1.35
   3-Oxooctanoyl-CoA + H+ + NADH <=> (S)-3-Hydroxyoctanoyl-CoA + NAD+  (cytosol)
   Genes: unknown gene and (ECP03047771_RS13020 or ECP03047771_RS21505)

86. 3-hydroxyacyl-CoA dehydratase (3-hydroxyoctanoyl-CoA), EC 4.2.1.17
   (S)-3-Hydroxyoctanoyl-CoA <=> H2O + trans-Oct-2-enoyl-CoA  (cytosol)
   Genes: ECP03047771_RS13020 or ECP03047771_RS21505

87. 3-hydroxyacyl-CoA dehydrogenase (3-oxodecanoyl-CoA), EC 1.1.1.35
   3-Oxodecanoyl-CoA + H+ + NADH <=> (S)-3-Hydroxydecanoyl-CoA + NAD+  (cytosol)
   Genes: unknown gene and (ECP03047771_RS21505 or ECP03047771_RS13020)

88. 3-hydroxyacyl-CoA dehydratase (3-hydroxydecanoyl-CoA), EC 4.2.1.17
   (S)-3-Hydroxydecanoyl-CoA <=> trans-Dec-2-enoyl-CoA + H2O  (cytosol)
   Genes: ECP03047771_RS13020 or ECP03047771_RS21505

89. 3-hydroxyacyl-CoA dehydrogenase (3-oxododecanoyl-CoA), EC 1.1.1.35
   3-Oxododecanoyl-CoA + H+ + NADH <=> (S)-3-Hydroxydodecanoyl-CoA + NAD+  (cytosol)
   Genes: (ECP03047771_RS21505 or ECP03047771_RS13020) and unknown gene

90. 3-hydroxyacyl-CoA dehydratase (3-hydroxydodecanoyl-CoA), EC 4.2.1.17
   (S)-3-Hydroxydodecanoyl-CoA <=> trans-Dodec-2-enoyl-CoA + H2O  (cytosol)
   Genes: ECP03047771_RS21505 or ECP03047771_RS13020

91. 3-hydroxyacyl-CoA dehydrogenase (3-oxotetradecanoyl-CoA), EC 1.1.1.35
   3-Oxotetradecanoyl-CoA + H+ + NADH <=> (S)-3-Hydroxytetradecanoyl-CoA + NAD+  (cytosol)
   Genes: unknown gene and (ECP03047771_RS21505 or ECP03047771_RS13020)

92. 3-hydroxyacyl-CoA dehydratase (3-hydroxytetradecanoyl-CoA), EC 4.2.1.17
   (S)-3-Hydroxytetradecanoyl-CoA <=> H2O + trans-Tetradec-2-enoyl-CoA  (cytosol)
   Genes: ECP03047771_RS13020 or ECP03047771_RS21505

93. 3-hydroxyacyl-CoA dehydrogenase (3-oxohexadecanoyl-CoA), EC 1.1.1.35
   3-oxopalmitoyl-CoA(4-) + H+ + NADH <=> (S)-3-Hydroxyhexadecanoyl-CoA + NAD+  (cytosol)
   Genes: unknown gene and (ECP03047771_RS13020 or ECP03047771_RS21505)

94. 3-hydroxyacyl-CoA dehydratase (3-hydroxyhexadecanoyl-CoA), EC 4.2.1.17
   (S)-3-Hydroxyhexadecanoyl-CoA <=> H2O + trans-Hexadec-2-enoyl-CoA  (cytosol)
   Genes: ECP03047771_RS13020 or ECP03047771_RS21505

95. 3-hydroxyadipyl-CoA dehydrogenase (NADH), EC 1.1.1.35
   (3S)-3-Hydroxyadipyl-CoA + NAD+ => H+ + NADH + 3-Oxoadipyl-CoA  (cytosol)
   Genes: unknown gene and (ECP03047771_RS13020 or ECP03047771_RS21505)

96. beta-ketoacyl-ACP synthase, EC 2.3.1.41
   Acetyl-ACP + H+ + Malonyl-[acyl-carrier protein] => acyl carrier protein + Acetoacetyl-ACP + CO2  (cytosol)
   Genes: (ECP03047771_RS04845 and ECP03047771_RS04865) or ECP03047771_RS12935

97. 3-oxoacyl-[acyl-carrier-protein] reductase (n-C4:0), EC 1.1.1.100
   Acetoacetyl-ACP + H+ + NADPH <=> (3R)-3-Hydroxyacyl-[acyl-carrier protein] + NADP+  (cytosol)
   Genes: ECP03047771_RS23550 or ECP03047771_RS04855

98. 3-hydroxyacyl-[acyl-carrier-protein] dehydratase (n-C4:0), EC 4.2.1.59
   (3R)-3-Hydroxyacyl-[acyl-carrier protein] => But-2-enoyl-[acyl-carrier protein] + H2O  (cytosol)

99. enoyl-[acyl-carrier-protein] reductase (NADH) (n-C4:0), EC 1.3.1.9
   But-2-enoyl-[acyl-carrier protein] + H+ + NADH => Butyryl-ACP (n-C4:0ACP) + NAD+  (cytosol)
   Genes: ECP03047771_RS06520

100. 3-oxoacyl-[acyl-carrier-protein] synthase (n-C6:0), EC 2.3.1.41
   Butyryl-ACP (n-C4:0ACP) + H+ + Malonyl-[acyl-carrier protein] => 3-Oxohexanoyl-[acyl-carrier protein] + acyl carrier protein + CO2  (cytosol)
   Genes: (ECP03047771_RS04845 and ECP03047771_RS04865) or ECP03047771_RS12935

101. 3-oxoacyl-[acyl-carrier-protein] reductase (n-C6:0), EC 1.1.1.100
   3-Oxohexanoyl-[acyl-carrier protein] + H+ + NADPH <=> (R)-3-Hydroxyhexanoyl-[acyl-carrier protein] + NADP+  (cytosol)
   Genes: ECP03047771_RS23550 or ECP03047771_RS04855

102. 3-hydroxyacyl-[acyl-carrier-protein] dehydratase (n-C6:0), EC 4.2.1.59
   (R)-3-Hydroxyhexanoyl-[acyl-carrier protein] => H2O + trans-Hex-2-enoyl-[acyl-carrier protein]  (cytosol)

103. enoyl-[acyl-carrier-protein] reductase (NADH) (n-C6:0), EC 1.3.1.9
   H+ + NADH + trans-Hex-2-enoyl-[acyl-carrier protein] => Hexanoyl-ACP (n-C6:0ACP) + NAD+  (cytosol)
   Genes: ECP03047771_RS06520

104. 3-oxoacyl-[acyl-carrier-protein] synthase (n-C8:0), EC 2.3.1.41
   H+ + Hexanoyl-ACP (n-C6:0ACP) + Malonyl-[acyl-carrier protein] => 3-Oxooctanoyl-[acyl-carrier protein] + acyl carrier protein + CO2  (cytosol)
   Genes: (ECP03047771_RS04865 and ECP03047771_RS04845) or ECP03047771_RS12935

105. 3-oxoacyl-[acyl-carrier-protein] reductase (n-C8:0), EC 1.1.1.100
   3-Oxooctanoyl-[acyl-carrier protein] + H+ + NADPH <=> (R)-3-Hydroxyoctanoyl-[acyl-carrier protein] + NADP+  (cytosol)
   Genes: ECP03047771_RS23550 or ECP03047771_RS04855

106. 3-hydroxyacyl-[acyl-carrier-protein] dehydratase (n-C8:0), EC 4.2.1.59
   (R)-3-Hydroxyoctanoyl-[acyl-carrier protein] => H2O + trans-Oct-2-enoyl-[acyl-carrier protein]  (cytosol)

107. enoyl-[acyl-carrier-protein] reductase (NADH) (n-C8:0), EC 1.3.1.9
   H+ + NADH + trans-Oct-2-enoyl-[acyl-carrier protein] => NAD+ + Octanoyl-ACP (n-C8:0ACP)  (cytosol)
   Genes: ECP03047771_RS06520

108. 3-oxoacyl-[acyl-carrier-protein] synthase (n-C10:0), EC 2.3.1.41
   H+ + Malonyl-[acyl-carrier protein] + Octanoyl-ACP (n-C8:0ACP) => 3-Oxodecanoyl-[acyl-carrier protein] + acyl carrier protein + CO2  (cytosol)
   Genes: (ECP03047771_RS04865 and ECP03047771_RS04845) or ECP03047771_RS12935

109. 3-oxoacyl-[acyl-carrier-protein] reductase (n-C10:0), EC 1.1.1.100
   3-Oxodecanoyl-[acyl-carrier protein] + H+ + NADPH <=> (R)-3-Hydroxydecanoyl-[acyl-carrier protein] + NADP+  (cytosol)
   Genes: ECP03047771_RS04855 or ECP03047771_RS23550

110. 3-hydroxyacyl-[acyl-carrier-protein] dehydratase (n-C10:0), EC 4.2.1.59
   (R)-3-Hydroxydecanoyl-[acyl-carrier protein] => H2O + trans-Dec-2-enoyl-[acyl-carrier protein]  (cytosol)

111. enoyl-[acyl-carrier-protein] reductase (NADH) (n-C10:0), EC 1.3.1.9
   H+ + NADH + trans-Dec-2-enoyl-[acyl-carrier protein] => Decanoyl-ACP (n-C10:0ACP) + NAD+  (cytosol)
   Genes: ECP03047771_RS06520

112. 3-oxoacyl-[acyl-carrier-protein] synthase (n-C12:0), EC 2.3.1.41
   Decanoyl-ACP (n-C10:0ACP) + H+ + Malonyl-[acyl-carrier protein] => 3-Oxododecanoyl-[acyl-carrier protein] + acyl carrier protein + CO2  (cytosol)
   Genes: (ECP03047771_RS04845 and ECP03047771_RS04865) or ECP03047771_RS12935

113. 3-oxoacyl-[acyl-carrier-protein] reductase (n-C12:0), EC 1.1.1.100
   3-Oxododecanoyl-[acyl-carrier protein] + H+ + NADPH <=> (R)-3-Hydroxydodecanoyl-[acyl-carrier protein] + NADP+  (cytosol)
   Genes: ECP03047771_RS04855 or ECP03047771_RS23550

114. 3-hydroxyacyl-[acyl-carrier-protein] dehydratase (n-C12:0), EC 4.2.1.59
   (R)-3-Hydroxydodecanoyl-[acyl-carrier protein] => H2O + trans-Dodec-2-enoyl-[acyl-carrier protein]  (cytosol)

115. enoyl-[acyl-carrier-protein] reductase (NADH) (n-C12:0), EC 1.3.1.9
   H+ + NADH + trans-Dodec-2-enoyl-[acyl-carrier protein] => Dodecanoyl-ACP (n-C12:0ACP) + NAD+  (cytosol)
   Genes: ECP03047771_RS06520

116. 3-oxoacyl-[acyl-carrier-protein] synthase (n-C14:0), EC 2.3.1.41
   Dodecanoyl-ACP (n-C12:0ACP) + H+ + Malonyl-[acyl-carrier protein] => 3-Oxotetradecanoyl-[acyl-carrier protein] + acyl carrier protein + CO2  (cytosol)
   Genes: (ECP03047771_RS04845 and ECP03047771_RS04865) or ECP03047771_RS12935

117. 3-oxoacyl-[acyl-carrier-protein] reductase (n-C14:0), EC 1.1.1.100
   3-Oxotetradecanoyl-[acyl-carrier protein] + H+ + NADPH <=> (R)-3-Hydroxytetradecanoyl-[acyl-carrier protein] + NADP+  (cytosol)
   Genes: ECP03047771_RS23550 or ECP03047771_RS04855

118. 3-hydroxyacyl-[acyl-carrier-protein] dehydratase (n-C14:0), EC 4.2.1.59
   (R)-3-Hydroxytetradecanoyl-[acyl-carrier protein] => H2O + trans-Tetradec-2-enoyl-[acyl-carrier protein]  (cytosol)

119. enoyl-[acyl-carrier-protein] reductase (NADH) (n-C14:0), EC 1.3.1.9
   H+ + NADH + trans-Tetradec-2-enoyl-[acyl-carrier protein] => Myristoyl-ACP (n-C14:0ACP) + NAD+  (cytosol)
   Genes: ECP03047771_RS06520

120. 3-oxoacyl-[acyl-carrier-protein] synthase (n-C16:0), EC 2.3.1.41
   H+ + Malonyl-[acyl-carrier protein] + Myristoyl-ACP (n-C14:0ACP) => 3-Oxohexadecanoyl-[acyl-carrier protein] + acyl carrier protein + CO2  (cytosol)
   Genes: (ECP03047771_RS04865 and ECP03047771_RS04845) or ECP03047771_RS12935

121. 3-oxoacyl-[acyl-carrier-protein] reductase (n-C16:0), EC 1.1.1.100
   3-Oxohexadecanoyl-[acyl-carrier protein] + H+ + NADPH <=> R-3-hydroxypalmitoyl-[acyl-carrier protein] + NADP+  (cytosol)
   Genes: ECP03047771_RS23550 or ECP03047771_RS04855

122. 3-hydroxyacyl-[acyl-carrier-protein] dehydratase (n-C16:0), EC 4.2.1.59
   R-3-hydroxypalmitoyl-[acyl-carrier protein] => H2O + trans-Hexadec-2-enoyl-[acyl-carrier protein]  (cytosol)

123. enoyl-[acyl-carrier-protein] reductase (NADH) (n-C16:0), EC 1.3.1.9
   H+ + NADH + trans-Hexadec-2-enoyl-[acyl-carrier protein] => NAD+ + Palmitoyl-ACP (n-C16:0ACP)  (cytosol)
   Genes: ECP03047771_RS06520

124. 3-oxoacyl-[acyl-carrier-protein] synthase (n-C18:0), EC 2.3.1.41
   H+ + Malonyl-[acyl-carrier protein] + Palmitoyl-ACP (n-C16:0ACP) => 3-Oxooctadecanoyl-[acyl-carrier protein] + acyl carrier protein + CO2  (cytosol)
   Genes: ECP03047771_RS04865 and ECP03047771_RS04845

125. 3-oxoacyl-[acyl-carrier-protein] reductase (n-C18:0), EC 1.1.1.100
   3-Oxooctadecanoyl-[acyl-carrier protein] + H+ + NADPH <=> (R)-3-Hydroxyoctadecanoyl-[acyl-carrier protein] + NADP+  (cytosol)
   Genes: ECP03047771_RS23550 or ECP03047771_RS04855

126. 3-hydroxyacyl-[acyl-carrier-protein] dehydratase (n-C18:0), EC 4.2.1.59
   (R)-3-Hydroxyoctadecanoyl-[acyl-carrier protein] => H2O + trans-octadec-2-enoyl-[acyl-carrier protein]  (cytosol)

127. enoyl-[acyl-carrier-protein] reductase (NADH) (n-C18:0), EC 1.3.1.9
   H+ + NADH + trans-octadec-2-enoyl-[acyl-carrier protein] => NAD+ + Octadecanoyl-ACP (n-C18:0ACP)  (cytosol)
   Genes: ECP03047771_RS06520

Genes: ECP03047771_RS04855, ECP03047771_RS23550, ECP03047771_RS04865, ECP03047771_RS04845, ECP03047771_RS12935, ECP03047771_RS06520, ECP03047771_RS13020, ECP03047771_RS21505, ECP03047771_RS23540, ECP03047771_RS10055, ECP03047771_RS16695, ECP03047771_RS16690